# Cardiolipin Biosynthesis CL(18:2(9Z,12Z)/22:5(4Z,7Z,10Z,13Z,16Z)/22:6(4Z,7Z,10Z,13Z,16Z,19Z)/20:4(5Z,8Z,11Z,14Z)) (SMP0218659)

Organism: Homo sapiens
Category: Metabolite Pathway / Metabolic

## Description
Cardiolipin (CL) is an important component of the inner mitochondrial membrane where it constitutes about 20% of the total lipid composition. It is essential for the optimal function of numerous enzymes that are involved in mitochondrial energy metabolism (Wikipedia). Cardiolipin biosynthesis occurs mainly in the mitochondria, but there also exists an alternative synthesis route for CDP-diacylglycerol that takes place in the endoplasmic reticulum. This second route may supplement this pathway. All membrane-localized enzymes are coloured dark green in the image. First, dihydroxyacetone phosphate (or glycerone phosphate) from glycolysis is used by the cytosolic enzyme glycerol-3-phosphate dehydrogenase [NAD(+)] to synthesize sn-glycerol 3-phosphate. Second, the mitochondrial outer membrane enzyme glycerol-3-phosphate acyltransferase esterifies an acyl-group to the sn-1 position of sn-glycerol 3-phosphate to form 1-acyl-sn-glycerol 3-phosphate (lysophosphatidic acid or LPA). Third, the enzyme 1-acyl-sn-glycerol-3-phosphate acyltransferase converts LPA into phosphatidic acid (PA or 1,2-diacyl-sn-glycerol 3-phosphate) by esterifying an acyl-group to the sn-2 position of the glycerol backbone. PA is then transferred to the inner mitochondrial membrane to continue cardiolipin synthesis. Fourth, magnesium-dependent phosphatidate cytidylyltransferase catalyzes the conversion of PA into CDP-diacylglycerol. Fifth, CDP-diacylglycerol--glycerol-3-phosphate 3-phosphatidyltransferase synthesizes phosphatidylglycerophosphate (PGP). Sixth, phosphatidylglycerophosphatase and protein-tyrosine phosphatase dephosphorylates PGP to form phosphatidylglycerol (PG). Last, cardiolipin synthase catalyzes the synthesis of cardiolipin by transferring a phosphatidyl group from a second CDP-diacylglycerol to PG. It requires a divalent metal cation cofactor.

## References
PMID 16678169, PMID 21173190, PMID 22409430, PMID 16460752, PMID 24549054, PMID 7772607, PMID 14702039, PMID 17974005